One subsystem of SRR9205572.asm1 (Gibbons-Lab/2021_microbiome_course_data), a genome-scale metabolic model of an organism or community that the file does not name: 5 reactions and 9 genes.
The model file names no subsystems; reactions are grouped by the subsystem or pathway that their identifiers have in BiGG, VMH, KEGG or MetaCyc, so a group may be only a fragment of its pathway.

1. FRD5, EC 1.3.99.1
   Fumarate + Menaquinol 6 → Menaquinone 6 + Succinate  (cytosol)
   MetaNetX MNXR99640

2. 2-oxoglutarate synthase (rev), EC 1.2.7.3
   2-Oxoglutarate + CoA + Oxidized ferredoxin → H+ + CO2 + Reduced ferredoxin + Succinyl-CoA  (cytosol)
   Genes: k141_58_26 and k141_58_27
   MetaNetX MNXR102196

3. Pyruvate carboxylase, EC 6.4.1.1
   ATP + Bicarbonate + Pyruvate → ADP + H+ + Oxaloacetate + Phosphate  (cytosol)
   Genes: k141_106_70 or k141_121_19 or k141_121_20 or k141_50_26 or (k141_121_19 and k141_50_26)
   Rhea 20844, 20845; KEGG R00344; MetaNetX MNXR102391

4. Pyruvate dehydrogenase (dihydrolipoamide dehydrogenase) reversible, EC 1.8.1.4
   Dihydrolipoamide + NAD+ → H+ + Lipoamide + NADH  (cytosol)
   Genes: k141_123_12 or k141_57_50 or k141_60_269
   Rhea 33059, 33060; KEGG R01698; MetaNetX MNXR100066

5. Oxoglutarate dehydrogenase (lipoamide), EC 1.2.4.2
   2-Oxoglutarate + H+ + Lipoamide ⇌ CO2 + S Succinyldihydrolipoamide  (cytosol)
   MetaNetX MNXR95657

Genes: k141_58_26, k141_58_27, k141_106_70, k141_121_19, k141_121_20, k141_50_26, k141_123_12, k141_57_50, k141_60_269

Subsystem: TCA cycle